SRR9205791.asm1 (Gibbons-Lab/2021_microbiome_course_data): Heavy Metal Tolerance
Organism: an organism or community that the file does not name
4 reactions and 4 genes.
The model file names no subsystems; reactions are grouped by the subsystem or pathway that their identifiers have in BiGG, VMH, KEGG or MetaCyc, so a group may be only a fragment of its pathway.

- Cadmium [cytosol] + H+ [periplasm] -> Cadmium [extracellular space] + H+ [cytosol]. Cadmium  Cd2  transport out via proton antiport  cytosolexternal, encoded by k141_24_13 and k141_37_30 and k141_54_129.
- Cadmium [periplasm] + H+ [periplasm] -> Cadmium [extracellular space] + H+ [cytosol]. Cadmium  Cd2  transport out via proton antiport  periplasmexternal, encoded by k141_24_13 and k141_37_30 and k141_54_129.
- H+ [periplasm] + Zinc [cytosol] -> H+ [cytosol] + Zinc [extracellular space]. Zinc  Zn2  transport out via proton antiport  cytosolexternal, encoded by (k141_24_13 and k141_37_30 and k141_54_129) or (k141_37_30 and k141_54_129 and k141_54_130).
- H+ [periplasm] + Zinc [periplasm] -> H+ [cytosol] + Zinc [extracellular space]. Zinc  Zn2  transport out via proton antiport  periplasmexternal, encoded by (k141_24_13 and k141_37_30 and k141_54_129) or (k141_37_30 and k141_54_129 and k141_54_130).

Genes: k141_24_13, k141_37_30, k141_54_129, k141_54_130